Model Exported from COBRA Toolbox (emilpaulitz/PCM): Selenocompound metabolism
Organism: an organism or community that the file does not name
23 reactions and 10 genes.

reaction | equation | compartment | EC | gene rule | PMID
hydrogen selenide:NADP+ oxidoreductase | 3 NADPH + 5 H+, proton + Selenite + 7.59306 prot_G00610 → 3 H2O, water + 3 NADP+ + Hydrogen selenide | chloroplast | 1.8.1.9 | ATIshikawa_2G40850 | -
Hydrogen-sulfide:ferredoxin oxidoreductase | 3 H2O, water + 6 Oxidized ferredoxin + Hydrogen selenide + 1.84182 prot_G01235 → 8 H+, proton + 6 Reduced ferredoxin + Selenite | chloroplast | 1.8.7.1 | ATIshikawa_5G13380 | -
L-selenocysteine selenide-lyase (L-alanine-forming) | NADH + H+, proton + L-Selenocysteine + 0.2543 prot_G00401 → L-Alanine + Hydrogen selenide + NAD+ | chloroplast | 4.4.1.16 | ATIshikawa_1G17380 | -
L-selenocysteine selenide-lyase (L-alanine-forming) (reversible) | L-Alanine + Hydrogen selenide + NAD+ + 0.2543 prot_G00401 → NADH + H+, proton + L-Selenocysteine | chloroplast | 4.4.1.16 | ATIshikawa_1G17380 | -
Hydrogen-sulfide:ferredoxin oxidoreductase (reversible) | 8 H+, proton + 6 Reduced ferredoxin + Selenite + 4.59193 prot_G01235 → 3 H2O, water + 6 Oxidized ferredoxin + Hydrogen selenide | chloroplast | 1.8.7.1 | ATIshikawa_5G13380 | -
selenocystathionine L-homocysteine-lyase (deaminating) | H2O, water + L-Selenocystathionine + 0.101879 prot_P53780 → Pyruvate + Selenohomocysteine + Ammonia | chloroplast | 4.4.1.13 | At3g57050 | -
Transport of Selenohomocysteine | Selenohomocysteine [chloroplast] → Selenohomocysteine [cytosol] | several | - | - | -
Se-methyl-L-selenocysteine methaneselenol-lyase (deaminating; pyruvate-forming) | H2O, water + Se-Methyl-L-selenocysteine + 1.16736 prot_P53780 → Pyruvate + Methaneselenol + Ammonia | chloroplast | 4.4.1.1, 4.4.1.13 | At3g57050 | -
S-adenosyl-L-methionine:methaneselenol Se-methyltransferase | Methaneselenol + S-Adenosylmethionine + 0.44695 prot_standard → H+, proton + Dimethyl selenide + Adenosylhomocysteine | chloroplast | 2.1.1.- | - | -
ATP:selenate adenylyltransferase | Adenosine 5-triphosphate + H+, proton + Selenate + 0.413873 prot_Q43870 → Diphosphate, Pyrophosphate + Adenylyl selenate | chloroplast | 2.7.7.4 | At1g19920 | -
ATP:selenate adenylyltransferase | Adenosine 5-triphosphate + H+, proton + Selenate + 0.39706 prot_Q9LIK9 → Diphosphate, Pyrophosphate + Adenylyl selenate | chloroplast | 2.7.7.4 | At3g22890 | -
ATP:selenate adenylyltransferase | Adenosine 5-triphosphate + H+, proton + Selenate + 0.401466 prot_O23324 → Diphosphate, Pyrophosphate + Adenylyl selenate | chloroplast | 2.7.7.4 | At4g14680 | -
ATP:selenate adenylyltransferase | Adenosine 5-triphosphate + H+, proton + Selenate + 0.402207 prot_Q9S7D8 → Diphosphate, Pyrophosphate + Adenylyl selenate | chloroplast | 2.7.7.4 | At5g43780 | -
S-adenosyl-L-methionine:thiol S-methyltransferase (reversible) | H+, proton + Se-Methyl-L-selenocysteine + Adenosylhomocysteine + 0.44695 prot_standard → L-Selenocysteine + S-Adenosylmethionine | chloroplast | 2.1.1.9 | - | -
S-adenosyl-L-methionine:thiol S-methyltransferase | L-Selenocysteine + S-Adenosylmethionine + 0.44695 prot_standard → H+, proton + Se-Methyl-L-selenocysteine + Adenosylhomocysteine | chloroplast | 2.1.1.9 | - | -
S-adenosyl-L-methionine:methaneselenol Se-methyltransferase (reversible) | H+, proton + Dimethyl selenide + Adenosylhomocysteine + 0.44695 prot_standard → Methaneselenol + S-Adenosylmethionine | chloroplast | 2.1.1.- | - | -
plant cystathionine gamma-synthase | O-Phosphohomoserine + L-Selenocysteine + 0.137555 prot_P55217 → Orthophosphate + L-Selenocystathionine | chloroplast | 2.5.1.48 | At3g01120 | -
O3-Acetyl-L-serine acetate-lyase (adding hydrogen sulfide) | O-Acetyl-L-serine + Hydrogen selenide + 0.0413889 prot_G00514 → Acetate + H+, proton + L-Selenocysteine | chloroplast | 2.5.1.47 | ATIshikawa_2G42930 | -
Diffusion of selenate (analogously to SO4) | Selenate [cytosol] → Selenate [chloroplast] | several | - | - | -
Diffusion of selenate (analogously to SO4) (reversible) | Selenate [chloroplast] → Selenate [cytosol] | several | - | - | -
Boundary reactions, chloroplast, leaves the system: Dimethyl selenide.
Boundary reactions, cytosol, leaves the system: Selenohomocysteine.
Boundary reactions, cytosol, both ways: Selenate.

Genes: ATIshikawa_2G40850, ATIshikawa_1G17380, ATIshikawa_5G13380, ATIshikawa_2G42930, At1g19920, At3g22890, At4g14680, At5g43780, At3g57050, At3g01120